Cardiolipin Biosynthesis CL(i-13:0/14:0/i-15:0/22:0) (SMP0677450)

Organism: Rattus norvegicus
Category: Metabolite Pathway / Metabolic
Propagated by homology from SMP0231530

Description
Cardiolipin (CL) is an important component of the inner mitochondrial membrane where it constitutes about 20% of the total lipid composition. It is essential for the optimal function of numerous enzymes that are involved in mitochondrial energy metabolism (Wikipedia). Cardiolipin biosynthesis occurs mainly in the mitochondria, but there also exists an alternative synthesis route for CDP-diacylglycerol that takes place in the endoplasmic reticulum. This second route may supplement this pathway. All membrane-localized enzymes are coloured dark green in the image. First, dihydroxyacetone phosphate (or glycerone phosphate) from glycolysis is used by the cytosolic enzyme glycerol-3-phosphate dehydrogenase [NAD(+)] to synthesize sn-glycerol 3-phosphate. Second, the mitochondrial outer membrane enzyme glycerol-3-phosphate acyltransferase esterifies an acyl-group to the sn-1 position of sn-glycerol 3-phosphate to form 1-acyl-sn-glycerol 3-phosphate (lysophosphatidic acid or LPA). Third, the enzyme 1-acyl-sn-glycerol-3-phosphate acyltransferase converts LPA into phosphatidic acid (PA or 1,2-diacyl-sn-glycerol 3-phosphate) by esterifying an acyl-group to the sn-2 position of the glycerol backbone. PA is then transferred to the inner mitochondrial membrane to continue cardiolipin synthesis. Fourth, magnesium-dependent phosphatidate cytidylyltransferase catalyzes the conversion of PA into CDP-diacylglycerol. Fifth, CDP-diacylglycerol--glycerol-3-phosphate 3-phosphatidyltransferase synthesizes phosphatidylglycerophosphate (PGP). Sixth, phosphatidylglycerophosphatase and protein-tyrosine phosphatase dephosphorylates PGP to form phosphatidylglycerol (PG). Last, cardiolipin synthase catalyzes the synthesis of cardiolipin by transferring a phosphatidyl group from a second CDP-diacylglycerol to PG. It requires a divalent metal cation cofactor.

References
PMID 15057822, PMID 22673903, PMID 15489334, PMID 15632090